Nucleotides in an organism or community that the file does not name
Subsystem of Skeletal Muscle ['T3(81400)'] (ACabbia/tissueModels-distance), a genome-scale metabolic model of an organism or community that the file does not name. It holds 64 reactions and 30 genes.
The model file names no subsystems; reactions are grouped by the subsystem or pathway that their identifiers have in BiGG, VMH, KEGG or MetaCyc, so a group may be only a fragment of its pathway.

reaction | equation | compartment | EC | gene rule | PMID
AMPDA: Adenosine monophosphate deaminase | AMP(2-) + water + proton → IMP(2-) + ammonium | cytoplasm | 3.5.4.17, 3.5.4.6 | HGNC:468 or HGNC:469 or HGNC:470 | -
ATPH1e: ATP diphosphohydrolase | ATP(4-) + 2 water → AMP(2-) + 2 proton + 2 hydrogenphosphate | extracellular space | 3.6.1.5 | HGNC:3363 or HGNC:3364 or HGNC:3365 or HGNC:3367 or HGNC:3368 | -
ATPH2e: ATP diphosphohydrolase | ADP(3-) + water → AMP(2-) + proton + hydrogenphosphate | extracellular space | 3.1.3, 3.1.3.2, 3.6.1.15 | HGNC:24860 or HGNC:3363 or HGNC:3364 or HGNC:3365 or HGNC:3367 or HGNC:3368 | -
CYTDK2m: cytidine kinase (ATP), mitochondrial | ATP(4-) + cytidine → ADP(3-) + CMP(2-) + proton | mitochondrion | 2.7.1.213, 2.7.1.48 | - | -
ADK3m: adentylate kinase (GTP) | AMP(2-) + GTP(4-) ⇌ ADP(3-) + GDP(3-) | mitochondrion | 2.7.4.10, 2.7.4.4 | HGNC:17376 | -
CYTK1m: cytidylate kinase (CMP),mitochondrial | ATP(4-) + CMP(2-) ⇌ ADP(3-) + CDP(3-) | mitochondrion | 2.7.4.14, 2.7.4.25 | HGNC:27015 | -
GK1m: guanylate kinase (GMP:ATP), mitochondrial | ATP(4-) + GMP(2-) ⇌ ADP(3-) + GDP(3-) | mitochondrion | 2.7.4.8 | HGNC:4693 | -
NDPK10m: nucleoside-diphosphate kinase (ATP:dIDP), mitochondrial | ATP(4-) + 2'-deoxyinosine-5'-diphosphate ⇌ ADP(3-) + dITP(4-) | mitochondrion | 2.7.4.6 | HGNC:7852 | -
NDPK1m: nucleoside-diphosphate kinase (ATP:GDP), mitochondrial | ATP(4-) + GDP(3-) ⇌ ADP(3-) + GTP(4-) | mitochondrion | 2.7.4.6 | HGNC:20567 or HGNC:7852 | -
NDPK2m: nucleoside-diphosphate kinase (ATP:UDP), mitochondrial | ATP(4-) + UDP(3-) ⇌ ADP(3-) + UTP(4-) | mitochondrion | 2.7.4.6 | HGNC:7852 | -
NDPK3m: nucleoside-diphosphate kinase (ATP:CDP), mitochondrial | ATP(4-) + CDP(3-) ⇌ ADP(3-) + CTP(4-) | mitochondrion | 2.7.4.6 | HGNC:20567 or HGNC:7852 | -
NDPK6m: nucleoside-diphosphate kinase (ATP:dUDP), mitochondrial | ATP(4-) + dUDP(3-) ⇌ ADP(3-) + dUTP | mitochondrion | 2.7.4.6 | HGNC:20567 or HGNC:7852 | -
NDPK9m: nucleoside-diphosphate kinase (ATP:IDP), mitochondrial | ATP(4-) + IDP(3-) ⇌ ADP(3-) + ITP(3-) | mitochondrion | 2.7.4.6 | HGNC:7852 | -
URIDK2m: uridylate kinase (dUMP), mitochondrial | ATP(4-) + dUMP(2-) ⇌ ADP(3-) + dUDP(3-) | mitochondrion | 2.7.4.13, 2.7.4.4, 2.7.4.9 | HGNC:3061 | -
CYTK10: cytidylate kinase (CMP,dGTP) | CMP(2-) + dGTP ⇌ CDP(3-) + dGDP(2-) | cytoplasm | - | HGNC:18170 | -
CYTK3: cytidylate kinase (CMP)(GTP) | CMP(2-) + GTP(4-) ⇌ CDP(3-) + GDP(3-) | cytoplasm | - | HGNC:365 or HGNC:365 or HGNC:18170 or HGNC:27015 | -
CYTK7: cytidylate kinase (CMP,UTP) | CMP(2-) + UTP(4-) ⇌ CDP(3-) + UDP(3-) | cytoplasm | - | HGNC:18170 | -
CYTK8: cytidylate kinase (CMP,dATP) | CMP(2-) + dATP(4-) ⇌ CDP(3-) + dADP(3-) | cytoplasm | - | HGNC:18170 | -
CYTK9: cytidylate kinase (CMP,dCTP) | CMP(2-) + dCTP ⇌ CDP(3-) + dCDP(3-) | cytoplasm | - | HGNC:18170 | -
UMPK2: UMP kinase (CTP) | CTP(4-) + UMP(2-) ⇌ CDP(3-) + UDP(3-) | cytoplasm | - | HGNC:18170 | -
CYTK14: cytidylate kinase (dCMP,UTP) | dCMP(2-) + UTP(4-) ⇌ dCDP(3-) + UDP(3-) | cytoplasm | - | HGNC:18170 | -
CYTK11: cytidylate kinase (dCMP,dGTP) | dCMP(2-) + dGTP ⇌ dCDP(3-) + dGDP(2-) | cytoplasm | - | HGNC:18170 | -
CYTK12: cytidylate kinase (dCMP,dCTP) | dCMP(2-) + dCTP ⇌ 2 dCDP(3-) | cytoplasm | - | HGNC:18170 | -
CYTK13: cytidylate kinase (dCMP,dATP) | dATP(4-) + dCMP(2-) ⇌ dADP(3-) + dCDP(3-) | cytoplasm | - | HGNC:18170 | -
UMPK5: UMP kinase (dATP) | dATP(4-) + UMP(2-) ⇌ dADP(3-) + UDP(3-) | cytoplasm | - | HGNC:18170 | -
UMPK3: UMP kinase (UTP) | UMP(2-) + UTP(4-) ⇌ 2 UDP(3-) | cytoplasm | - | HGNC:18170 | -
UMPK4: UMP kinase (GTP) | GTP(4-) + UMP(2-) ⇌ GDP(3-) + UDP(3-) | cytoplasm | - | HGNC:18170 | -
CYTK4: cytidylate kinase (dCMP)(GTP) | dCMP(2-) + GTP(4-) ⇌ dCDP(3-) + GDP(3-) | cytoplasm | - | HGNC:365 or HGNC:365 or HGNC:18170 or HGNC:27015 | -
NDP6: nucleoside-diphosphatase (dCDP) | dCDP(3-) + water → dCMP(2-) + proton + hydrogenphosphate | cytoplasm | 3.6.1.12, 3.6.1.6 | HGNC:28777 | -
UMPK6: UMP kinase (dCTP) | dCTP + UMP(2-) ⇌ dCDP(3-) + UDP(3-) | cytoplasm | - | HGNC:18170 | -
UMPK7: UMP kinase (dGTP) | dGTP + UMP(2-) ⇌ dGDP(2-) + UDP(3-) | cytoplasm | - | HGNC:18170 | -
CYTK10n: cytidylate kinase (CMP,dGTP),nuclear | CMP(2-) + dGTP ⇌ CDP(3-) + dGDP(2-) | nucleus | - | HGNC:18170 | -
CYTK3n: cytidylate kinase (dCMP,CTP),nuclear | CTP(4-) + dCMP(2-) ⇌ CDP(3-) + dCDP(3-) | nucleus | - | HGNC:18170 | -
CYTK5n: cytidylate kinase (CMP),nuclear | CMP(2-) + GTP(4-) ⇌ CDP(3-) + GDP(3-) | nucleus | - | HGNC:18170 | -
CYTK6n: cytidylate kinase (CMP,CTP),nuclear | CMP(2-) + CTP(4-) ⇌ 2 CDP(3-) | nucleus | - | HGNC:18170 | -
CYTK7n: cytidylate kinase (CMP,UTP),nuclear | CMP(2-) + UTP(4-) ⇌ CDP(3-) + UDP(3-) | nucleus | - | HGNC:18170 | -
CYTK8n: cytidylate kinase (CMP,dATP),nuclear | CMP(2-) + dATP(4-) ⇌ CDP(3-) + dADP(3-) | nucleus | - | HGNC:18170 | -
CYTK9n: cytidylate kinase (CMP,dCTP),nuclear | CMP(2-) + dCTP ⇌ CDP(3-) + dCDP(3-) | nucleus | - | HGNC:18170 | -
UMPK2n: UMP kinase (CTP),nuclear | CTP(4-) + UMP(2-) ⇌ CDP(3-) + UDP(3-) | nucleus | - | HGNC:18170 | -
CYTK14n: cytidylate kinase (dCMP,CTP),nuclear | dCMP(2-) + UTP(4-) ⇌ dCDP(3-) + UDP(3-) | nucleus | - | HGNC:18170 | -
CYTK11n: cytidylate kinase (dCMP,dGTP),nuclear | dCMP(2-) + dGTP ⇌ dCDP(3-) + dGDP(2-) | nucleus | - | HGNC:18170 | -
CYTK12n: cytidylate kinase (dCMP,dCTP),nuclear | dCMP(2-) + dCTP ⇌ 2 dCDP(3-) | nucleus | - | HGNC:18170 | -
CYTK13n: cytidylate kinase (dCMP,dATP),nuclear | dATP(4-) + dCMP(2-) ⇌ dADP(3-) + dCDP(3-) | nucleus | - | HGNC:18170 | -
UMPK5n: UMP kinase (dATP),nuclear | dATP(4-) + UMP(2-) ⇌ dADP(3-) + UDP(3-) | nucleus | - | HGNC:18170 | -
DCK2n: Deoxycytidine kinase, nuclear (UTP) | 2'-deoxycytidine + UTP(4-) ⇌ dCMP(2-) + proton + UDP(3-) | nucleus | 2.7.1.74 | HGNC:2704 | -
CYTK2n: cytidylate kinase (dCMP),nuclear | ATP(4-) + dCMP(2-) ⇌ ADP(3-) + dCDP(3-) | nucleus | 2.7.4.13, 2.7.4.14, 2.7.4.25 | HGNC:18170 | -
DCK1n: Deoxycytidine kinase, nuclear (ATP) | ATP(4-) + 2'-deoxycytidine ⇌ ADP(3-) + dCMP(2-) + proton | nucleus | 2.7.1.145, 2.7.1.213, 2.7.1.74 | HGNC:2704 | -
UMPKn: UMP kinase, nuclear | ATP(4-) + UMP(2-) ⇌ ADP(3-) + UDP(3-) | nucleus | 2.7.4.14, 2.7.4.22, 2.7.4.4 | HGNC:18170 | -
UMPK3n: UMP kinase (UTP),nuclear | UMP(2-) + UTP(4-) ⇌ 2 UDP(3-) | nucleus | - | HGNC:18170 | -
UMPK4n: UMP kinase (GTP),nuclear | GTP(4-) + UMP(2-) ⇌ GDP(3-) + UDP(3-) | nucleus | - | HGNC:18170 | -
CYTK4n: cytidylate kinase (dCMP,GTP),nuclear | dCMP(2-) + GTP(4-) ⇌ dCDP(3-) + GDP(3-) | nucleus | - | HGNC:18170 | -
UMPK6n: UMP kinase (dCTP),nuclear | dCTP + UMP(2-) ⇌ dCDP(3-) + UDP(3-) | nucleus | - | HGNC:18170 | -
UMPK7n: UMP kinase (dGTP),nuclear | dGTP + UMP(2-) ⇌ dGDP(2-) + UDP(3-) | nucleus | - | HGNC:18170 | -
DCYTDn: deoxycytidine deaminase, nuclear | 2'-deoxycytidine + water + proton → 2'-deoxyuridine + ammonium | nucleus | 3.5.4.5 | HGNC:13203 | -
DGNSKm: deoxyguanosine kinase | ATP(4-) + 2'-deoxyguanosine → ADP(3-) + dGMP(2-) + proton | mitochondrion | 2.7.1.113, 2.7.1.145, 2.7.1.74 | HGNC:2858 | -
NDP7er: nucleoside-diphosphatase (UDP), endoplasmic reticulum | water + UDP(3-) → proton + hydrogenphosphate + UMP(2-) | endoplasmic reticulum | 3.1.3.2, 3.6.1.5, 3.6.1.6 | HGNC:14573 or HGNC:19721 or HGNC:3367 | -
NDP7g: nucleoside-diphosphatase (UDP), Golgi apparatus | water + UDP(3-) → proton + hydrogenphosphate + UMP(2-) | Golgi apparatus | 3.1.3.2, 3.6.1.5, 3.6.1.6 | HGNC:14573 | -
NDPK10: nucleoside-diphosphate kinase (ATP:dIDP) | ATP(4-) + 2'-deoxyinosine-5'-diphosphate ⇌ ADP(3-) + dITP(4-) | cytoplasm | 2.7.4.6 | HGNC:20461 or HGNC:20567 or (HGNC:7849 and HGNC:7850) or HGNC:7851 | -
NDPK4m: nucleoside-diphosphate kinase (ATP:dTDP), mitochondrial | ATP(4-) + dTDP(3-) → ADP(3-) + dTTP(4-) | mitochondrion | 2.7.4.6 | HGNC:7852 | -
NDPK5m: nucleoside-diphosphate kinase (ATP:dGDP), mitochondrial | ATP(4-) + dGDP(2-) → ADP(3-) + dGTP | mitochondrion | 2.7.4.6 | HGNC:20567 or HGNC:7852 | -
NDPK7m: nucleoside-diphosphate kinase (ATP:dCDP), mitochondrial | ATP(4-) + dCDP(3-) → ADP(3-) + dCTP | mitochondrion | 2.7.4.6 | HGNC:7852 | -
NDPK8m: nucleoside-diphosphate kinase (ATP:dADP), mitochondrial | ATP(4-) + dADP(3-) → ADP(3-) + dATP(4-) | mitochondrion | 2.7.4.6 | HGNC:20567 or HGNC:7852 | -
NTD1m: 5-nucleotidase (dUMP),mitochondrial | dUMP(2-) + water → 2'-deoxyuridine + hydrogenphosphate | mitochondrion | 3.1.3.5, 3.1.3.89 | HGNC:15769 | -
SADT: sulfate adenylyltransferase | ATP(4-) + proton + sulfate → 5'-adenylyl sulfate(2-) + diphosphate(3-) | cytoplasm | 2.7.7.4 | HGNC:8603 or HGNC:8604 | -